One subsystem of reconB (resendislab/Modeling_Heterogeneity_Cancer_Metabolism_MICOM), a genome-scale metabolic model of Homo sapiens: 4 reactions and 6 genes.

1. Hydrogen peroxide synthesis (NADPH dependent), EC 1.6.3.1
   dioxygen + H+ + NADPH(4-) => hydrogen peroxide + NADP(3-)  (cytoplasm)
   Genes: DUOX2 or DUOX1
   Evidence: PMID 15677770, 15972824
   Note: SAB lumped reaction--first O2 goes to superoxide radical, then dismutes to H2O2

2. Tyrosine:dopa oxidase, EC 1.14.18.1
   dioxygen + 2 L-tyrosine => 2 L-dopa  (cytoplasm)
   Genes: TYR
   Evidence: PMID 5294951

3. 3-Hydroxy-L-tyrosine carboxy-lyase, EC 4.1.1.28
   H+ + L-dopa => CO2 + dopaminium(1+)  (cytoplasm)
   Genes: DDC

4. dopamine beta-monooxygenase, EC 1.14.17.1
   dioxygen + dopaminium(1+) + L-ascorbate => H2O + noradrenaline + dehydroascorbide(1-)  (cytoplasm)
   Genes: MOXD1 or DBH

Genes: DDC, MOXD1, DBH, DUOX2, DUOX1, TYR

Subsystem: Tyrosine metabolism